Cardiolipin Biosynthesis CL(i-12:0/i-15:0/a-13:0/a-17:0) (SMP0052053, PW052961)

Organism: Homo sapiens
Category: Disease

Summary:
Cardiolipin (CL) is an important component of the inner mitochondrial membrane where it constitutes about 20% of the total lipid composition. It is essential for the optimal function of numerous enzymes that are involved in mitochondrial energy metabolism. (Wikipedia) Cardiolipin biosynthesis occurs mainly in the mitochondria, but there also exists an alternative synthesis route for CDP-diacylglycerol that takes place in the endoplasmic reticulum. This second route may supplement this pathway. All membrane-localized enzymes are coloured dark green in the image. First, dihydroxyacetone phosphate (or glycerone phosphate) from glycolysis is used by the cytosolic enzyme glycerol-3-phosphate dehydrogenase [NAD(+)] to synthesize sn-glycerol 3-phosphate. Second, the mitochondrial outer membrane enzyme glycerol-3-phosphate acyltransferase esterifies an acyl-group to the sn-1 position of sn-glycerol 3-phosphate to form 1-acyl-sn-glycerol 3-phosphate (lysophosphatidic acid or LPA). Third, the enzyme 1-acyl-sn-glycerol-3-phosphate acyltransferase converts LPA into phosphatidic acid (PA or 1,2-diacyl-sn-glycerol 3-phosphate) by esterifying an acyl-group to the sn-2 position of the glycerol backbone. PA is then transferred to the inner mitochondrial membrane to continue cardiolipin synthesis. Fourth, magnesium-dependent phosphatidate cytidylyltransferase catalyzes the conversion of PA into CDP-diacylglycerol. Fifth, CDP-diacylglycerol--glycerol-3-phosphate 3-phosphatidyltransferase synthesizes phosphatidylglycerophosphate (PGP). Sixth, phosphatidylglycerophosphatase and protein-tyrosine phosphatase dephosphorylates PGP to form phosphatidylglycerol (PG). Last, cardiolipin synthase catalyzes the synthesis of cardiolipin by transferring a phosphatidyl group from a second CDP-diacylglycerol to PG. It requires a divalent metal cation cofactor. Newly synthesized cardiolipins undergo remodeling, a process carried out by the enzyme tafazzin. A mutated tafazzin gene disrupts this post-synthetic remodeling and causes Barth syndrome (BTHS), an X-linked human disease (PMID: 16973164). BTHS patients seem to lack acyl specificity and consequently, many potential cardiolipin species can exist (PMID: 16226238).

Steps:
1. NADH + Dihydroxyacetone phosphate + Hydrogen Ion => NAD + Glycerol 3-phosphate; catalyst: Glycerol-3-phosphate dehydrogenase [NAD(+)], cytoplasmic (GPD1)
2. Isododecanoyl-CoA + Glycerol 3-phosphate => Coenzyme A + LPA(i-12:0/0:0); catalyst: Glycerol-3-phosphate acyltransferase 1, mitochondrial (GPAM)
3. LPA(i-12:0/0:0) + Isopentadecanoyl-CoA => Coenzyme A + PA(i-12:0/i-15:0); catalyst: 1-acyl-sn-glycerol-3-phosphate acyltransferase epsilon (AGPAT5)
4. Cytidine triphosphate + PA(i-12:0/i-15:0) => Pyrophosphate + CDP-DG(i-12:0/i-15:0); catalyst: Phosphatidate cytidylyltransferase 2 (CDS2); EC 2.7.7.41
5. Glycerol 3-phosphate + CDP-DG(i-12:0/i-15:0) => PGP(i-12:0/i-15:0) + Cytidine monophosphate; catalyst: CDP-diacylglycerol--glycerol-3-phosphate 3-phosphatidyltransferase, mitochondrial (PGS1); EC 2.7.8.5
6. PGP(i-12:0/i-15:0) + Water => PG(i-12:0/i-15:0) + Phosphate; catalyst: Phosphatidylglycerophosphatase and protein-tyrosine phosphatase 1 (PTPMT1)
7. CDP-DG(a-13:0/a-17:0) + PG(i-12:0/i-15:0) => Cytidine monophosphate + CL(i-12:0/i-15:0/a-13:0/a-17:0); catalyst: Cardiolipin synthase (CRLS1)

Linked pathways:
Glycolysis via Dihydroxyacetone phosphate

Proteins:
Phosphatidate cytidylyltransferase 2 (CDS2, O95674); Cardiolipin synthase (CRLS1, Q9UJA2); CDP-diacylglycerol--glycerol-3-phosphate 3-phosphatidyltransferase, mitochondrial (PGS1, Q32NB8); Glycerol-3-phosphate acyltransferase 1, mitochondrial (GPAM, Q9HCL2); Glycerol-3-phosphate dehydrogenase [NAD(+)], cytoplasmic (GPD1, P21695); Phosphatidylglycerophosphatase and protein-tyrosine phosphatase 1 (PTPMT1, Q8WUK0); 1-acyl-sn-glycerol-3-phosphate acyltransferase epsilon (AGPAT5, Q9NUQ2)

Metabolites:
CDP-DG(a-13:0/a-17:0); CDP-DG(i-12:0/i-15:0); CL(i-12:0/i-15:0/a-13:0/a-17:0); Coenzyme A; Cytidine monophosphate; Cytidine triphosphate; Dihydroxyacetone phosphate; Glycerol 3-phosphate; Hydrogen Ion; Isododecanoyl-CoA; Isopentadecanoyl-CoA; LPA(i-12:0/0:0); NAD; NADH; PA(i-12:0/i-15:0); PG(i-12:0/i-15:0); PGP(i-12:0/i-15:0); Phosphate; Pyrophosphate; Water

References:
PMID 16678169, PMID 21173190, PMID 22409430, PMID 18238778, PMID 16460752, PMID 24549054, PMID 7772607, PMID 14702039, PMID 17974005